One subsystem of Path2Models BMID000000142666, a genome-scale metabolic model of Helicobacter pylori HUP-B14: 23 reactions and 26 genes.
The model assigns no subsystems; reactions are grouped by the KEGG pathway of their KEGG reaction, so a group may be only a fragment of its pathway. Arrows are two-way because the pipeline did not curate directions.

1. selenophosphate:L-seryl-tRNASec selenium transferase, EC 2.9.1.1
   H(+) + phosphate + L-selenocysteinyl-tRNA(Sec) <-> selenophosphate + L-seryl-tRNA(Sec)  (intracellular)
   Genes: HPB14_07290

2. L-serine:tRNASec ligase (AMP-forming), EC 6.1.1.11
   H(+) + ATP + L-serine + tRNA(Sec) <-> diphosphate(3-) + AMP + L-seryl-tRNA(Sec)  (intracellular)
   Genes: HPB14_07120

3. L-glutamate:tRNA(Glu) ligase (AMP-forming), EC 6.1.1.17, 6.1.1.24
   ATP + L-glutamate + tRNA(Glu) <-> diphosphate(3-) + AMP + L-glutamyl-tRNA(Glu)  (intracellular)
   Genes: HPB14_02210 or HPB14_03455

4. Glu-tRNA(Gln):L-glutamine amido-ligase(ADP-forming), EC 6.3.5.7
   H2O + ATP + L-glutamine zwitterion + L-glutamyl-tRNA(Glu) <-> 2 H(+) + ADP + L-glutamate + Gln-tRNA(Gln) + phosphate  (intracellular)
   Genes: HPB14_02510 or HPB14_03380 or HPB14_04740

5. Asp-tRNA(Asn):L-glutamine amido-ligase (ADP-forming), EC 6.3.5.6
   H2O + ATP + L-glutamine zwitterion + L-aspartyl-tRNA(Asn) <-> 2 H(+) + ADP + L-glutamate + Asn-tRNA(Asn) + phosphate  (intracellular)
   Genes: HPB14_02510 or HPB14_03380 or HPB14_04740

6. L-Isoleucine:tRNA(Ile) ligase (AMP-forming), EC 6.1.1.5
   H(+) + diphosphate(3-) + AMP + L-isoleucyl-tRNA(Ile) <-> L-isoleucine zwitterion + ATP + tRNA(Ile)  (intracellular)
   Genes: HPB14_06805

7. L-Histidine:tRNA(His) ligase (AMP-forming), EC 6.1.1.21
   H(+) + diphosphate(3-) + AMP + L-histidyl-tRNA(His) <-> L-histidine zwitterion + ATP + tRNA(His)  (intracellular)
   Genes: HPB14_05635

8. L-Phenylalanine:tRNA(Ala) ligase (AMP-forming), EC 6.1.1.20
   H(+) + diphosphate(3-) + AMP + L-phenylalanyl-tRNA(Phe) <-> ATP + tRNA(Phe) + L-phenylalanine  (intracellular)
   Genes: HPB14_04890 or HPB14_04895

9. L-Arginine:tRNA(Arg) ligase (AMP-forming), EC 6.1.1.19
   2 H(+) + diphosphate(3-) + AMP + Arg-tRNA(Arg) <-> ATP + L-argininium(1+) + tRNA(Arg)  (intracellular)
   Genes: HPB14_01560

10. L-Cysteine:tRNA(Cys) ligase (AMP-forming), EC 6.1.1.16
   H(+) + ATP + L-cysteine zwitterion + tRNA(Cys) <-> diphosphate(3-) + AMP + L-cysteinyl-tRNA(Cys)  (intracellular)
   Genes: HPB14_04305

11. glycine:tRNA(Gly) ligase (AMP-forming), EC 6.1.1.14
   H(+) + diphosphate(3-) + AMP + glycyl-tRNA(Gly) <-> glycine + ATP + tRNA(Gly)  (intracellular)
   Genes: HPB14_04675 or HPB14_04725

12. L-Aspartate:tRNA(Asp) ligase (AMP-forming), EC 6.1.1.12, 6.1.1.23
   ATP + L-aspartate(1-) + tRNA(Asp) <-> diphosphate(3-) + AMP + L-aspartyl-tRNA(Asn)  (intracellular)
   Genes: HPB14_03590

13. L-Serine:tRNA(Ser) ligase (AMP-forming), EC 6.1.1.11
   H(+) + diphosphate(3-) + AMP + L-seryl-tRNA(Ser) <-> ATP + L-serine + tRNA(Ser)  (intracellular)
   Genes: HPB14_07120

14. L-Methionine:tRNAMet ligase (AMP-forming), EC 6.1.1.10
   H(+) + diphosphate(3-) + AMP + Met-tRNA(Met) <-> ATP + L-methionine zwitterion + tRNA(Met)  (intracellular)
   Genes: HPB14_04825

15. L-Valine:tRNAVal ligase (AMP-forming), EC 6.1.1.9
   H(+) + diphosphate(3-) + AMP + L-valyl-tRNA(Val) <-> L-valine zwitterion + ATP + tRNA(Val)  (intracellular)
   Genes: HPB14_05450

16. L-Alanine:tRNA(Ala) ligase (AMP-forming), EC 6.1.1.7
   H(+) + diphosphate(3-) + AMP + Ala-tRNA(Ala) <-> ATP + L-alanine zwitterion + tRNA(Ala)  (intracellular)
   Genes: HPB14_05890

17. L-Lysine:tRNALys ligase (AMP-forming), EC 6.1.1.6
   H(+) + ATP + L-lysinium(1+) + MNXM95609 <-> diphosphate(3-) + AMP + L-lysyl-tRNA(Lys)  (intracellular)
   Genes: HPB14_00880

18. L-Leucine:tRNA(Leu) ligase (AMP-forming), EC 6.1.1.4
   H(+) + diphosphate(3-) + AMP + Leu-tRNA(Leu) <-> L-leucine zwitterion + ATP + tRNA(Leu)  (intracellular)
   Genes: HPB14_07535

19. L-Threonine:tRNA(Thr) ligase (AMP-forming), EC 6.1.1.3
   H(+) + diphosphate(3-) + AMP + L-threonyl-tRNA(Thr) <-> L-threonine zwitterion + ATP + tRNA(Thr)  (intracellular)
   Genes: HPB14_00595

20. L-Tryptophan -tRNA(Trp) ligase (AMP-forming), EC 6.1.1.2
   H(+) + diphosphate(3-) + AMP + L-tryptophyl-tRNA(Trp) <-> ATP + tRNA(Trp) + L-tryptophan zwitterion  (intracellular)
   Genes: HPB14_05960

21. L-Tyrosine:tRNA(Tyr) ligase (AMP-forming), EC 6.1.1.1
   H(+) + diphosphate(3-) + AMP + L-tyrosyl-tRNA(Tyr) <-> ATP + L-tyrosine zwitterion + tRNA(Tyr)  (intracellular)
   Genes: HPB14_02795

22. L-proline:tRNA(Pro) ligase (AMP-forming), EC 6.1.1.15
   H(+) + diphosphate(3-) + AMP + L-prolyl-tRNA(Pro) <-> L-proline + ATP + tRNA(Pro)  (intracellular)
   Genes: HPB14_01175

23. 10-Formyltetrahydrofolate:L-methionyl-tRNA N-formyltransferase, EC 2.1.2.9
   (6S)-5,6,7,8-tetrahydrofolate + N-formylmethionyl-tRNA(fMet) <-> 10-formyltetrahydrofolate(2-) + Met-tRNA(Met)  (intracellular)
   Genes: HPB14_05380

Genes: HPB14_07290, HPB14_05380, HPB14_02210, HPB14_03455, HPB14_06805, HPB14_05635, HPB14_04890, HPB14_04895, HPB14_01560, HPB14_04305, HPB14_04675, HPB14_04725, HPB14_03590, HPB14_07120, HPB14_04825, HPB14_05450, HPB14_05890, HPB14_00880, HPB14_07535, HPB14_00595, HPB14_05960, HPB14_02795, HPB14_01175, HPB14_02510, HPB14_03380, HPB14_04740

Subsystem: Aminoacyl-tRNA biosynthesis